SRR9205936.asm1 (Gibbons-Lab/2021_microbiome_course_data): Glycine and Serine Metabolism
Organism: an organism or community that the file does not name
14 reactions and 16 genes.
The model file names no subsystems; reactions are grouped by the subsystem or pathway that their identifiers have in BiGG, VMH, KEGG or MetaCyc, so a group may be only a fragment of its pathway.

reaction | equation | compartment | EC | gene rule | PMID
AHGDx: (S)-alpha-hydroxyglutarate dehydrogenase | (S)-2-Hydroxyglutarate + NAD+ ⇌ 2-Oxoglutarate + H+ + NADH | cytosol | 1.1.1.272, 1.1.1.399 | k141_39_101 | -
DSERDHr: D-serine dehydrogenase | NADP+ + D-Serine ⇌ 2-Aminomalonate semialdehyde + H+ + NADPH | cytosol | - | k141_3_56 | -
LSERDHr: L-serine dehydrogenase | NADP+ + L-Serine ⇌ 2-Aminomalonate semialdehyde + H+ + NADPH | cytosol | 1.1.1.276 | k141_3_56 | -
GLYCK2: Glycerate kinase | ATP + (R)-Glycerate → D-Glycerate 2-phosphate + ADP + H+ | cytosol | 2.7.1.165, 2.7.1.31 | k141_72_294 | -
HSDxi: Homoserine dehydrogenase  NADH   irreversible | L-Aspartate 4-semialdehyde + H+ + NADH → L-Homoserine + NAD+ | cytosol | 1.1.1.3 | k141_29_26 | -
PGCD: Phosphoglycerate dehydrogenase | 3-Phospho-D-glycerate + NAD+ → 3-Phosphohydroxypyruvate + H+ + NADH | cytosol | 1.1.1.95 | k141_27_203 or k141_36_64 or k141_39_101 or k141_5_20 | -
PSERT: Phosphoserine transaminase | 3-Phosphohydroxypyruvate + L-Glutamate → 2-Oxoglutarate + O-Phospho-L-serine | cytosol | 2.6.1.52 | k141_5_19 | -
PSP_L: Phosphoserine phosphatase (L-serine) | H2O + O-Phospho-L-serine → Phosphate + L-Serine | cytosol | 3.1.3.3 | k141_48_2 | -
GHMT2r: Glycine hydroxymethyltransferase, reversible | L-Serine + 5,6,7,8-Tetrahydrofolate ⇌ Glycine + H2O + 5,10-Methylenetetrahydrofolate | cytosol | 2.1.2.1 | k141_5_63 | -
GLYAT: Glycine C-acetyltransferase | Acetyl-CoA + Glycine ⇌ L-2-Amino-3-oxobutanoate + CoA | cytosol | 2.3.1.29, 2.3.1.37 | k141_26_29 | -
SERD_L: L-serine deaminase | L-Serine → Ammonium + Pyruvate | cytosol | 4.3.1.15, 4.3.1.17, 4.3.1.19 | k141_28_37 or k141_30_162 | -
PSP_Lpp: Phospho-L-serine phosphatase (periplasmic) | H2O + O-Phospho-L-serine → Phosphate + L-Serine | periplasm | 3.1.3.3 | k141_34_73 | -
SERD_D: D-serine deaminase | D-Serine → Ammonium + Pyruvate | cytosol | 4.3.1.18 | k141_30_162 | -
THRD: L-threonine dehydrogenase | NAD+ + L-Threonine → L-2-Amino-3-oxobutanoate + H+ + NADH | cytosol | 1.1.1.103 | k141_26_28 or k141_39_142 | -

Genes: k141_39_101, k141_3_56, k141_5_63, k141_26_29, k141_72_294, k141_29_26, k141_27_203, k141_36_64, k141_5_20, k141_5_19, k141_48_2, k141_34_73, k141_30_162, k141_28_37, k141_26_28, k141_39_142